Skeletal Muscle ['T3(81374)'] (ACabbia/tissueModels-distance): Keratan sulfate biosynthesis
Organism: an organism or community that the file does not name
59 reactions and 21 genes.
The model file names no subsystems; reactions are grouped by the subsystem or pathway that their identifiers have in BiGG, VMH, KEGG or MetaCyc, so a group may be only a fragment of its pathway.

- Core 4 + 2 UDP-D-galactose(2-) → 2 proton + keratan sulfate II (core 4-linked) biosynthesis, precursor 1 + 2 UDP(3-) in the Golgi apparatus. beta-N-acetylglucosaminylglycopeptide beta-1,4-galactosyltransferase, Golgi, encoded by HGNC:924 or HGNC:925 or HGNC:926 or HGNC:928.
- CMP-N-acetyl-beta-neuraminate(2-) + keratan sulfate II (core 4-linked) biosynthesis, precursor 1 → CMP(2-) + proton + keratan sulfate II (core 4-linked) boisynthesis, precursor 2 in the Golgi apparatus. beta-galactoside alpha-2,3-sialyltransferase, encoded by HGNC:10862 or HGNC:10863 or HGNC:10864.
- keratan sulfate II (core 4-linked) boisynthesis, precursor 2 + UDP-N-acetyl-alpha-D-glucosamine(2-) → proton + keratan sulfate II (core 4-linked) biosynthesis, precursor 3 + UDP(3-) in the Golgi apparatus. N-acetyllactosaminide beta-1,3-N-acetylglucosaminyltransferase, Golgi apparatus, encoded by HGNC:15683 or HGNC:15629 or HGNC:15685 or HGNC:21727 or HGNC:24139 or HGNC:18811 or HGNC:24139 or HGNC:15629 or HGNC:13528.
- keratan sulfate II (core 4-linked) biosynthesis, precursor 3 + UDP-D-galactose(2-) → proton + keratan sulfate II (core 4-linked) biosynthesis, precursor 4 + UDP(3-) in the Golgi apparatus. beta-N-acetylglucosaminylglycopeptide beta-1,4-galactosyltransferase, Golgi, encoded by HGNC:924 or HGNC:925 or HGNC:926 or HGNC:928.
- keratan sulfate II (core 4-linked) biosynthesis, precursor 4 + UDP-N-acetyl-alpha-D-glucosamine(2-) → proton + keratan sulfate II (core 4-linked) biosynthesis, precursor 5 + UDP(3-) in the Golgi apparatus. N-acetyllactosaminide beta-1,3-N-acetylglucosaminyltransferase, Golgi apparatus, encoded by HGNC:15629 or HGNC:15685 or HGNC:15629 or HGNC:24139 or HGNC:18811 or HGNC:24139 or HGNC:21727 or HGNC:15683 or HGNC:13528.
- keratan sulfate II (core 4-linked) biosynthesis, precursor 5 + 3'-phosphonato-5'-adenylyl sulfate(4-) → proton + keratan sulfate II (core 4-linked) biosynthesis, precursor 6 + adenosine 3',5'-bismonophosphate(4-) in the Golgi apparatus. galactose/N-acetylglucosamine 6-O-sulfotransferase, Golgi apparatus, encoded by HGNC:1970 or HGNC:1972 or HGNC:1973 or HGNC:6938.
- keratan sulfate II (core 4-linked) biosynthesis, precursor 6 + UDP-D-galactose(2-) → proton + keratan sulfate II (core 4-linked) biosynthesis, precursor 7 + UDP(3-) in the Golgi apparatus. beta-N-acetylglucosaminylglycopeptide beta-1,4-galactosyltransferase, Golgi, encoded by HGNC:924 or HGNC:925 or HGNC:926 or HGNC:928.
- keratan sulfate II (core 4-linked) biosynthesis, precursor 7 + UDP-N-acetyl-alpha-D-glucosamine(2-) → proton + keratan sulfate II (core 4-linked) biosynthesis, precursor 8 + UDP(3-) in the Golgi apparatus. N-acetyllactosaminide beta-1,3-N-acetylglucosaminyltransferase, Golgi apparatus, encoded by HGNC:15629 or HGNC:15685 or HGNC:15629 or HGNC:24139 or HGNC:18811 or HGNC:24139 or HGNC:21727 or HGNC:15683 or HGNC:13528.
- keratan sulfate II (core 4-linked) biosynthesis, precursor 8 + 3'-phosphonato-5'-adenylyl sulfate(4-) → proton + keratan sulfate II (core 4-linked) biosynthesis, precursor 9 + adenosine 3',5'-bismonophosphate(4-) in the Golgi apparatus. galactose/N-acetylglucosamine 6-O-sulfotransferase, Golgi apparatus, encoded by HGNC:1970 or HGNC:1972 or HGNC:1973 or HGNC:6938.
- keratan sulfate II (core 4-linked) biosynthesis, precursor 9 + UDP-D-galactose(2-) → proton + keratan sulfate II (core 4-linked) biosynthesis, precursor 10 + UDP(3-) in the Golgi apparatus. beta-N-acetylglucosaminylglycopeptide beta-1,4-galactosyltransferase, Golgi, encoded by HGNC:924 or HGNC:925 or HGNC:926 or HGNC:928.
- keratan sulfate II (core 4-linked) biosynthesis, precursor 10 + 3'-phosphonato-5'-adenylyl sulfate(4-) → proton + keratan sulfate II (core 4-linked) + adenosine 3',5'-bismonophosphate(4-) in the Golgi apparatus. galactose/N-acetylglucosamine 6-O-sulfotransferase, Golgi apparatus, encoded by HGNC:1969 or HGNC:1971.
- CMP-N-acetyl-beta-neuraminate(2-) + Core 2 → CMP(2-) + proton + keratan sulfate II (core 2-linked) biosynthesis, precursor 1 in the Golgi apparatus. beta-galactoside alpha-2,3-sialyltransferase (core 2), encoded by HGNC:10862 or HGNC:10863 or HGNC:10864.
- keratan sulfate II (core 2-linked) biosynthesis, precursor 1 + UDP-D-galactose(2-) → proton + keratan sulfate II (core 2-linked) biosynthesis, precursor 2 + UDP(3-) in the Golgi apparatus. beta-N-acetylglucosaminylglycopeptide beta-1,4-galactosyltransferase, Golgi, encoded by HGNC:924 or HGNC:925 or HGNC:926 or HGNC:928.
- keratan sulfate II (core 2-linked) biosynthesis, precursor 2 + UDP-N-acetyl-alpha-D-glucosamine(2-) → proton + keratan sulfate II (core 2-linked) biosynthesis, precursor 3 + UDP(3-) in the Golgi apparatus. N-acetyllactosaminide beta-1,3-N-acetylglucosaminyltransferase, Golgi apparatus, encoded by HGNC:15685 or HGNC:15629 or HGNC:18811 or HGNC:24139 or HGNC:24139 or HGNC:21727 or HGNC:13528 or HGNC:15629 or HGNC:15683.
- keratan sulfate II (core 2-linked) biosynthesis, precursor 3 + UDP-D-galactose(2-) → proton + keratan sulfate II (core 2-linked) biosynthesis, precursor 4 + UDP(3-) in the Golgi apparatus. beta-N-acetylglucosaminylglycopeptide beta-1,4-galactosyltransferase, Golgi, encoded by HGNC:924 or HGNC:925 or HGNC:926 or HGNC:928.
- keratan sulfate II (core 2-linked) biosynthesis, precursor 4 + UDP-N-acetyl-alpha-D-glucosamine(2-) → proton + keratan sulfate II (core 2-linked) biosynthesis, precursor 5 + UDP(3-) in the Golgi apparatus. N-acetyllactosaminide beta-1,3-N-acetylglucosaminyltransferase, Golgi apparatus, encoded by HGNC:15683 or HGNC:24139 or HGNC:15685 or HGNC:21727 or HGNC:24139 or HGNC:18811 or HGNC:13528 or HGNC:15629 or HGNC:15629.
- keratan sulfate II (core 2-linked) biosynthesis, precursor 5 + 3'-phosphonato-5'-adenylyl sulfate(4-) → proton + keratan sulfate II (core 2-linked) biosynthesis, precursor 6 + adenosine 3',5'-bismonophosphate(4-) in the Golgi apparatus. galactose/N-acetylglucosamine 6-O-sulfotransferase, Golgi apparatus, encoded by HGNC:1970 or HGNC:1972 or HGNC:1973 or HGNC:6938.
- keratan sulfate II (core 2-linked) biosynthesis, precursor 6 + UDP-D-galactose(2-) → proton + keratan sulfate II (core 2-linked) biosynthesis, precursor 7 + UDP(3-) in the Golgi apparatus. beta-N-acetylglucosaminylglycopeptide beta-1,4-galactosyltransferase, Golgi, encoded by HGNC:924 or HGNC:925 or HGNC:926 or HGNC:928.
- keratan sulfate II (core 2-linked) biosynthesis, precursor 7 + UDP-N-acetyl-alpha-D-glucosamine(2-) → proton + keratan sulfate II (core 2-linked) biosynthesis, precursor 8 + UDP(3-) in the Golgi apparatus. N-acetyllactosaminide beta-1,3-N-acetylglucosaminyltransferase, Golgi apparatus, encoded by HGNC:13528 or HGNC:15685 or HGNC:24139 or HGNC:15629 or HGNC:15683 or HGNC:24139 or HGNC:15629 or HGNC:18811 or HGNC:21727.
- keratan sulfate II (core 2-linked) biosynthesis, precursor 8 + 3'-phosphonato-5'-adenylyl sulfate(4-) → proton + keratan sulfate II (core 2-linked) biosynthesis, precursor 9 + adenosine 3',5'-bismonophosphate(4-) in the Golgi apparatus. galactose/N-acetylglucosamine 6-O-sulfotransferase, Golgi apparatus, encoded by HGNC:1970 or HGNC:1972 or HGNC:1973 or HGNC:6938.
- keratan sulfate II (core 2-linked) biosynthesis, precursor 9 + UDP-D-galactose(2-) → proton + keratan sulfate II (core 2-linked) biosynthesis, precursor 10 + UDP(3-) in the Golgi apparatus. beta-N-acetylglucosaminylglycopeptide beta-1,4-galactosyltransferase, Golgi, encoded by HGNC:924 or HGNC:925 or HGNC:926 or HGNC:928.
- keratan sulfate II (core 2-linked) biosynthesis, precursor 10 + 3'-phosphonato-5'-adenylyl sulfate(4-) → proton + keratan sulfate II (core 2-linked) + adenosine 3',5'-bismonophosphate(4-) in the Golgi apparatus. galactose/N-acetylglucosamine 6-O-sulfotransferase, Golgi apparatus, encoded by HGNC:1969 or HGNC:1971.
- CMP-N-acetyl-beta-neuraminate(2-) + {[galactosyl-(1,4)-N-Acetyl-glucosaminyl-(1,2)-mannosyl-(1,3)-],[N-acetyl-glucosaminyl-(1,2)-mannosyl-(1,6)-]mannosyl-(1,4)-N-acetyl-glucosaminyl-(1,4)-[fucosyl-(1,6)]-N-acetyl-glucosaminyl}asparagine → CMP(2-) + proton + keratan sulfate I biosynthesis, precursor 1 in the Golgi apparatus. beta-galactoside alpha-2,3-sialyltransferase (complex N-glycan), encoded by HGNC:10866.
- keratan sulfate I biosynthesis, precursor 1 + UDP-N-acetyl-alpha-D-glucosamine(2-) → proton + keratan sulfate I biosynthesis, precursor 2 + UDP(3-) in the Golgi apparatus. N-acetyllactosaminide beta-1,3-N-acetylglucosaminyltransferase, Golgi apparatus, encoded by HGNC:15685 or HGNC:15629 or HGNC:18811 or HGNC:13528 or HGNC:24139 or HGNC:21727 or HGNC:24139 or HGNC:15629 or HGNC:15683.
- keratan sulfate I biosynthesis, precursor 2 + UDP-D-galactose(2-) → proton + keratan sulfate I biosynthesis, precursor 3 + UDP(3-) in the Golgi apparatus. beta-N-acetylglucosaminylglycopeptide beta-1,4-galactosyltransferase, Golgi, encoded by HGNC:924 or HGNC:925 or HGNC:926 or HGNC:928.
- keratan sulfate I biosynthesis, precursor 3 + UDP-N-acetyl-alpha-D-glucosamine(2-) → proton + keratan sulfate I biosynthesis, precursor 4 + UDP(3-) in the Golgi apparatus. N-acetyllactosaminide beta-1,3-N-acetylglucosaminyltransferase, Golgi apparatus, encoded by HGNC:15683 or HGNC:24139 or HGNC:15685 or HGNC:21727 or HGNC:24139 or HGNC:18811 or HGNC:13528 or HGNC:15629 or HGNC:15629.
- keratan sulfate I biosynthesis, precursor 4 + 3'-phosphonato-5'-adenylyl sulfate(4-) → proton + keratan sulfate I biosynthesis, precursor 5 + adenosine 3',5'-bismonophosphate(4-) in the Golgi apparatus. galactose/N-acetylglucosamine 6-O-sulfotransferase, Golgi apparatus, encoded by HGNC:1970 or HGNC:1972 or HGNC:1973 or HGNC:6938.
- keratan sulfate I biosynthesis, precursor 5 + UDP-D-galactose(2-) → proton + keratan sulfate I biosynthesis, precursor 6 + UDP(3-) in the Golgi apparatus. beta-N-acetylglucosaminylglycopeptide beta-1,4-galactosyltransferase, Golgi, encoded by HGNC:924 or HGNC:925 or HGNC:926 or HGNC:928.
- keratan sulfate I biosynthesis, precursor 6 + UDP-N-acetyl-alpha-D-glucosamine(2-) → proton + keratan sulfate I biosynthesis, precursor 7 + UDP(3-) in the Golgi apparatus. N-acetyllactosaminide beta-1,3-N-acetylglucosaminyltransferase, Golgi apparatus, encoded by HGNC:15683 or HGNC:24139 or HGNC:15685 or HGNC:21727 or HGNC:24139 or HGNC:18811 or HGNC:13528 or HGNC:15629 or HGNC:15629.
- keratan sulfate I biosynthesis, precursor 7 + 3'-phosphonato-5'-adenylyl sulfate(4-) → proton + keratan sulfate I biosynthesis, precursor 8 + adenosine 3',5'-bismonophosphate(4-) in the Golgi apparatus. galactose/N-acetylglucosamine 6-O-sulfotransferase, Golgi apparatus, encoded by HGNC:1970 or HGNC:1972 or HGNC:1973 or HGNC:6938.
- keratan sulfate I biosynthesis, precursor 8 + UDP-D-galactose(2-) → proton + keratan sulfate I biosynthesis, precursor 9 + UDP(3-) in the Golgi apparatus. beta-N-acetylglucosaminylglycopeptide beta-1,4-galactosyltransferase, Golgi, encoded by HGNC:924 or HGNC:925 or HGNC:926 or HGNC:928.
- keratan sulfate I biosynthesis, precursor 9 + UDP-N-acetyl-alpha-D-glucosamine(2-) → proton + keratan sulfate I biosynthesis, precursor 10 + UDP(3-) in the Golgi apparatus. N-acetyllactosaminide beta-1,3-N-acetylglucosaminyltransferase, Golgi apparatus, encoded by HGNC:15683 or HGNC:24139 or HGNC:15685 or HGNC:21727 or HGNC:24139 or HGNC:18811 or HGNC:13528 or HGNC:15629 or HGNC:15629.
- keratan sulfate I biosynthesis, precursor 10 + 3'-phosphonato-5'-adenylyl sulfate(4-) → proton + keratan sulfate I biosynthesis, precursor 11 + adenosine 3',5'-bismonophosphate(4-) in the Golgi apparatus. galactose/N-acetylglucosamine 6-O-sulfotransferase, Golgi apparatus, encoded by HGNC:1970 or HGNC:1972 or HGNC:1973 or HGNC:6938.
- keratan sulfate I biosynthesis, precursor 11 + UDP-D-galactose(2-) → proton + keratan sulfate I biosynthesis, precursor 12 + UDP(3-) in the Golgi apparatus. beta-N-acetylglucosaminylglycopeptide beta-1,4-galactosyltransferase, Golgi, encoded by HGNC:924 or HGNC:925 or HGNC:926 or HGNC:928.
- keratan sulfate I biosynthesis, precursor 12 + UDP-N-acetyl-alpha-D-glucosamine(2-) → proton + keratan sulfate I biosynthesis, precursor 13 + UDP(3-) in the Golgi apparatus. N-acetyllactosaminide beta-1,3-N-acetylglucosaminyltransferase, Golgi apparatus, encoded by HGNC:15683 or HGNC:24139 or HGNC:15685 or HGNC:21727 or HGNC:24139 or HGNC:18811 or HGNC:13528 or HGNC:15629 or HGNC:15629.
- keratan sulfate I biosynthesis, precursor 13 + 3'-phosphonato-5'-adenylyl sulfate(4-) → proton + keratan sulfate I biosynthesis, precursor 14 + adenosine 3',5'-bismonophosphate(4-) in the Golgi apparatus. galactose/N-acetylglucosamine 6-O-sulfotransferase, Golgi apparatus, encoded by HGNC:1970 or HGNC:1972 or HGNC:1973 or HGNC:6938.
- keratan sulfate I biosynthesis, precursor 14 + UDP-D-galactose(2-) → proton + keratan sulfate I biosynthesis, precursor 15 + UDP(3-) in the Golgi apparatus. beta-N-acetylglucosaminylglycopeptide beta-1,4-galactosyltransferase, Golgi, encoded by HGNC:924 or HGNC:925 or HGNC:926 or HGNC:928.
- keratan sulfate I biosynthesis, precursor 15 + UDP-N-acetyl-alpha-D-glucosamine(2-) → proton + keratan sulfate I biosynthesis, precursor 16 + UDP(3-) in the Golgi apparatus. N-acetyllactosaminide beta-1,3-N-acetylglucosaminyltransferase, Golgi apparatus, encoded by HGNC:21727 or HGNC:15683 or HGNC:13528 or HGNC:24139 or HGNC:15629 or HGNC:24139 or HGNC:15629 or HGNC:15685 or HGNC:18811.
- keratan sulfate I biosynthesis, precursor 16 + 3'-phosphonato-5'-adenylyl sulfate(4-) → proton + keratan sulfate I biosynthesis, precursor 17 + adenosine 3',5'-bismonophosphate(4-) in the Golgi apparatus. galactose/N-acetylglucosamine 6-O-sulfotransferase, Golgi apparatus, encoded by HGNC:1970 or HGNC:1972 or HGNC:1973 or HGNC:6938.
- keratan sulfate I biosynthesis, precursor 17 + UDP-D-galactose(2-) → proton + keratan sulfate I biosynthesis, precursor 18 + UDP(3-) in the Golgi apparatus. beta-N-acetylglucosaminylglycopeptide beta-1,4-galactosyltransferase, Golgi, encoded by HGNC:924 or HGNC:925 or HGNC:926 or HGNC:928.
- keratan sulfate I biosynthesis, precursor 18 + UDP-N-acetyl-alpha-D-glucosamine(2-) → proton + keratan sulfate I biosynthesis, precursor 19 + UDP(3-) in the Golgi apparatus. N-acetyllactosaminide beta-1,3-N-acetylglucosaminyltransferase, Golgi apparatus, encoded by HGNC:15683 or HGNC:15629 or HGNC:15685 or HGNC:21727 or HGNC:24139 or HGNC:18811 or HGNC:24139 or HGNC:13528 or HGNC:15629.
- keratan sulfate I biosynthesis, precursor 19 + 3'-phosphonato-5'-adenylyl sulfate(4-) → proton + keratan sulfate I biosynthesis, precursor 20 + adenosine 3',5'-bismonophosphate(4-) in the Golgi apparatus. galactose/N-acetylglucosamine 6-O-sulfotransferase, Golgi apparatus, encoded by HGNC:1970 or HGNC:1972 or HGNC:1973 or HGNC:6938.
- keratan sulfate I biosynthesis, precursor 20 + UDP-D-galactose(2-) → proton + keratan sulfate I biosynthesis, precursor 21 + UDP(3-) in the Golgi apparatus. beta-N-acetylglucosaminylglycopeptide beta-1,4-galactosyltransferase, Golgi, encoded by HGNC:924 or HGNC:925 or HGNC:926 or HGNC:928.
- keratan sulfate I biosynthesis, precursor 21 + UDP-N-acetyl-alpha-D-glucosamine(2-) → proton + keratan sulfate I biosynthesis, precursor 22 + UDP(3-) in the Golgi apparatus. N-acetyllactosaminide beta-1,3-N-acetylglucosaminyltransferase, Golgi apparatus, encoded by HGNC:15683 or HGNC:24139 or HGNC:15685 or HGNC:21727 or HGNC:24139 or HGNC:18811 or HGNC:13528 or HGNC:15629 or HGNC:15629.
- keratan sulfate I biosynthesis, precursor 22 + 3'-phosphonato-5'-adenylyl sulfate(4-) → proton + keratan sulfate I biosynthesis, precursor 23 + adenosine 3',5'-bismonophosphate(4-) in the Golgi apparatus. galactose/N-acetylglucosamine 6-O-sulfotransferase, Golgi apparatus, encoded by HGNC:1970 or HGNC:1972 or HGNC:1973 or HGNC:6938.
- keratan sulfate I biosynthesis, precursor 23 + UDP-D-galactose(2-) → proton + keratan sulfate I biosynthesis, precursor 24 + UDP(3-) in the Golgi apparatus. beta-N-acetylglucosaminylglycopeptide beta-1,4-galactosyltransferase, Golgi, encoded by HGNC:924 or HGNC:925 or HGNC:926 or HGNC:928.
- keratan sulfate I biosynthesis, precursor 24 + UDP-N-acetyl-alpha-D-glucosamine(2-) → proton + keratan sulfate I biosynthesis, precursor 25 + UDP(3-) in the Golgi apparatus. N-acetyllactosaminide beta-1,3-N-acetylglucosaminyltransferase, Golgi apparatus, encoded by HGNC:15683 or HGNC:24139 or HGNC:15685 or HGNC:21727 or HGNC:24139 or HGNC:18811 or HGNC:13528 or HGNC:15629 or HGNC:15629.
- keratan sulfate I biosynthesis, precursor 25 + 3'-phosphonato-5'-adenylyl sulfate(4-) → proton + keratan sulfate I biosynthesis, precursor 26 + adenosine 3',5'-bismonophosphate(4-) in the Golgi apparatus. galactose/N-acetylglucosamine 6-O-sulfotransferase, Golgi apparatus, encoded by HGNC:1970 or HGNC:1972 or HGNC:1973 or HGNC:6938.
- keratan sulfate I biosynthesis, precursor 26 + UDP-D-galactose(2-) → proton + keratan sulfate I biosynthesis, precursor 27 + UDP(3-) in the Golgi apparatus. beta-N-acetylglucosaminylglycopeptide beta-1,4-galactosyltransferase, Golgi, encoded by HGNC:924 or HGNC:925 or HGNC:926 or HGNC:928.
- keratan sulfate I biosynthesis, precursor 27 + UDP-N-acetyl-alpha-D-glucosamine(2-) → proton + keratan sulfate I biosynthesis, precursor 28 + UDP(3-) in the Golgi apparatus. N-acetyllactosaminide beta-1,3-N-acetylglucosaminyltransferase, Golgi apparatus, encoded by HGNC:15683 or HGNC:24139 or HGNC:15685 or HGNC:21727 or HGNC:24139 or HGNC:18811 or HGNC:13528 or HGNC:15629 or HGNC:15629.
- keratan sulfate I biosynthesis, precursor 28 + 3'-phosphonato-5'-adenylyl sulfate(4-) → proton + keratan sulfate I biosynthesis, precursor 29 + adenosine 3',5'-bismonophosphate(4-) in the Golgi apparatus. galactose/N-acetylglucosamine 6-O-sulfotransferase, Golgi apparatus, encoded by HGNC:1970 or HGNC:1972 or HGNC:1973 or HGNC:6938.
- keratan sulfate I biosynthesis, precursor 29 + UDP-D-galactose(2-) → proton + keratan sulfate I biosynthesis, precursor 30 + UDP(3-) in the Golgi apparatus. beta-N-acetylglucosaminylglycopeptide beta-1,4-galactosyltransferase, Golgi, encoded by HGNC:924 or HGNC:925 or HGNC:926 or HGNC:928.
- keratan sulfate I biosynthesis, precursor 30 + UDP-N-acetyl-alpha-D-glucosamine(2-) → proton + keratan sulfate I biosynthesis, precursor 31 + UDP(3-) in the Golgi apparatus. N-acetyllactosaminide beta-1,3-N-acetylglucosaminyltransferase, Golgi apparatus, encoded by HGNC:15683 or HGNC:24139 or HGNC:15685 or HGNC:21727 or HGNC:24139 or HGNC:18811 or HGNC:13528 or HGNC:15629 or HGNC:15629.
- keratan sulfate I biosynthesis, precursor 31 + 3'-phosphonato-5'-adenylyl sulfate(4-) → proton + keratan sulfate I biosynthesis, precursor 32 + adenosine 3',5'-bismonophosphate(4-) in the Golgi apparatus. galactose/N-acetylglucosamine 6-O-sulfotransferase, Golgi apparatus, encoded by HGNC:1970 or HGNC:1972 or HGNC:1973 or HGNC:6938.
- keratan sulfate I biosynthesis, precursor 32 + UDP-D-galactose(2-) → proton + keratan sulfate I biosynthesis, precursor 33 + UDP(3-) in the Golgi apparatus. beta-N-acetylglucosaminylglycopeptide beta-1,4-galactosyltransferase, Golgi, encoded by HGNC:924 or HGNC:925 or HGNC:926 or HGNC:928.
- keratan sulfate I biosynthesis, precursor 33 + UDP-N-acetyl-alpha-D-glucosamine(2-) → proton + keratan sulfate I biosynthesis, precursor 34 + UDP(3-) in the Golgi apparatus. N-acetyllactosaminide beta-1,3-N-acetylglucosaminyltransferase, Golgi apparatus, encoded by HGNC:15683 or HGNC:24139 or HGNC:15685 or HGNC:21727 or HGNC:24139 or HGNC:18811 or HGNC:13528 or HGNC:15629 or HGNC:15629.
- keratan sulfate I biosynthesis, precursor 34 + 3'-phosphonato-5'-adenylyl sulfate(4-) → proton + keratan sulfate I biosynthesis, precursor 35 + adenosine 3',5'-bismonophosphate(4-) in the Golgi apparatus. galactose/N-acetylglucosamine 6-O-sulfotransferase, Golgi apparatus, encoded by HGNC:1970 or HGNC:1972 or HGNC:1973 or HGNC:6938.
- keratan sulfate I biosynthesis, precursor 35 + UDP-D-galactose(2-) → proton + keratan sulfate I biosynthesis, precursor 36 + UDP(3-) in the Golgi apparatus. beta-N-acetylglucosaminylglycopeptide beta-1,4-galactosyltransferase, Golgi, encoded by HGNC:924 or HGNC:925 or HGNC:926 or HGNC:928.
- keratan sulfate I biosynthesis, precursor 36 + 3'-phosphonato-5'-adenylyl sulfate(4-) → proton + keratan sulfate I + adenosine 3',5'-bismonophosphate(4-) in the Golgi apparatus. galactose/N-acetylglucosamine 6-O-sulfotransferase, Golgi apparatus, encoded by HGNC:1969 or HGNC:1971.